One subsystem of Pseudomonas_aeruginosa_RSW15_SEED_model (liaochen1988/Source_code_for_Pseudomonas_Metabolomics_Paper), a genome-scale metabolic model of Pseudomonas aeruginosa: 3 reactions and 4 genes.
The model file names no subsystems; reactions are grouped by the subsystem or pathway that their identifiers have in BiGG, VMH, KEGG or MetaCyc, so a group may be only a fragment of its pathway.

- CTP + Ciliatine <-> PPi + H+ + CMPciliatine in the cytosol_0. CTP:ethanolamine-phosphate cytidylyltransferase (EC 2.7.7.14), encoded by fig|287.6645.peg.1028 or fig|287.6645.peg.5729.
- Pyruvate + Ciliatine <-> L-Alanine + Phosphonoacetaldehyde in the cytosol_0. (2-Aminoethyl)phosphonate:pyruvate aminotransferase (EC 2.6.1.37), encoded by fig|287.6645.peg.4340.
- H2O + Phosphonoacetaldehyde -> Phosphate + H+ + Acetaldehyde in the cytosol_0. 2-Phosphonoacetaldehyde phosphonohydrolase (EC 3.11.1.1), encoded by fig|287.6645.peg.4339.

Genes: fig|287.6645.peg.1028, fig|287.6645.peg.5729, fig|287.6645.peg.4339, fig|287.6645.peg.4340

Subsystem: Phosphonate and phosphinate metabolism